2-methyladeninyl adenosylcobamide biosynthesis from adenosylcobinamide-GDP in Roseicyclus elongatus
Subsystem of Roseibacterium-elongatum (paromita98/RECONSTRUCTION-OF-GENOME-SCALE-METABOLIC-MODEL), a genome-scale metabolic model of Roseicyclus elongatus. It holds 6 reactions and 1 gene.

- Nicotinate ribonucleotide + Dimethylbenzimidazole <-> H+ + Niacin + alpha-Ribazole 5'-phosphate in the cytosol. Nicotinate-nucleotide:dimethylbenzimidazole phospho-D-ribosyltransferase (EC 2.4.2.21), encoded by NZ_CP004372_1_2070453_2071439. KEGG R04148; MetaNetX MNXR101979.
- H2O + alpha-Ribazole 5'-phosphate -> Phosphate + alpha-Ribazole in the cytosol. alpha-ribazole 5-phosphate phosphatase (EC 3.1.3.73), no gene assigned. KEGG R04594; MetaNetX MNXR104116.
- alpha-Ribazole + Adenosylcobinamide-GDP <-> H+ + GMP + Calomide in the cytosol. Adenosylcobalamin 5'-phosphate synthase (EC 2.7.8.26), no gene assigned. KEGG R05223; MetaNetX MNXR95469.
- Nicotinate ribonucleotide + 5-hydroxybenzimidazole -> H+ + Niacin + N1-(5-Phospho-alpha-D-ribosyl)-5-hydroxybenzimidazole in the cytosol. Nicotinate-nucleotide 5-hydroxybenzimidazole phosphoribosyltransferase (EC 2.4.2.21), encoded by NZ_CP004372_1_2070453_2071439.
- Adenosylcobinamide-GDP + N1-(5-Phospho-alpha-D-ribosyl)-5-hydroxybenzimidazole -> H+ + GMP + Coalpha-[alpha-(5-hydroxybenzimidazolyl)]-Cobeta-adenosylcobamide 5'-phosphate in the cytosol. adenosylcobinamide-GDP ribazoletransferase (EC 2.7.8.26), no gene assigned.
- H2O + Coalpha-[alpha-(5-hydroxybenzimidazolyl)]-Cobeta-adenosylcobamide 5'-phosphate -> Phosphate + Coalpha-[alpha-(5-hydroxybenzimidazolyl)]-Cobeta-adenosylcobamide in the cytosol. adenosylcobalamin/?-ribazole phosphatase (EC 3.1.3.73), no gene assigned.